Pathway: Homologous recombination - Francisella tularensis subsp. holarctica VT68
KEGG pathway ftv03440
Organism: Francisella tularensis subsp. holarctica VT68 (Prokaryotes > Bacteria > other Gammaproteobacteria > Francisella)
Projected from a reference pathway through KEGG orthologs, so not all of it need apply to this organism.
Class: Genetic Information Processing > Replication and repair

Genes:
recJ (CH67_1985): single-stranded-DNA-specific exonuclease RecJ [K07462; EC 3.1.-.-]
ssb (CH67_265): single-stranded DNA-binding family protein [K03111]
recF (CH67_1731): DNA replication and repair RecF family protein [K03629]
recO (CH67_1045): DNA repair protein RecO [K03584]
recR (CH67_1805): recombination protein RecR [K06187]
recA (CH67_263): protein RecA [K03553]
polA (CH67_2072): DNA polymerase I [K02335; EC 2.7.7.7]
ruvA (CH67_1269): Holliday junction DNA helicase RuvA [K03550]
ruvB (CH67_1422): Holliday junction DNA helicase RuvB [K03551; EC 5.6.2.4]
ruvC (CH67_1267): crossover junction endodeoxyribonuclease RuvC [K01159; EC 3.1.21.10]
CH67_831: hypothetical protein [K03655; EC 5.6.2.4]
recB (CH67_989): exodeoxyribonuclease V, beta subunit [K03582; EC 3.1.11.5]
recC (CH67_986): exodeoxyribonuclease V, gamma subunit [K03583; EC 3.1.11.5]
recD (CH67_990): exodeoxyribonuclease V, alpha subunit [K03581; EC 3.1.11.5]
dnaE (CH67_772): DNA polymerase III, alpha subunit [K02337; EC 2.7.7.7]
dnaN (CH67_253): DNA polymerase III, beta subunit [K02338; EC 2.7.7.7]
dnaX (CH67_177): DNA polymerase III, subunit gamma and tau [K02343; EC 2.7.7.7]
holA (CH67_170): DNA polymerase III, delta subunit [K02340; EC 2.7.7.7]
CH67_2005: hypothetical protein [K02341; EC 2.7.7.7]
dnaQ (CH67_1344): DNA polymerase III, epsilon subunit [K02342; EC 2.7.7.7]
CH67_485: DNA polymerase III chi subunit, HolC family protein [K02339; EC 2.7.7.7]
priA (CH67_217): primosomal protein N' [K04066; EC 5.6.2.4]
